blankName (saracardoso/Metabolic_Models): Chondroitin / heparan sulfate biosynthesis
Organism: Homo sapiens
45 reactions and 44 genes.

1. MAR07200, EC 2.4.2.26
   [protein]-L-serine + UDP-xylose -> H+ + UDP + Xyl-L-Ser-[protein]  (endoplasmic reticulum)
   Genes: XYLT2 or XYLT1

2. MAR07202, EC 2.4.1.133
   UDP-galactose + Xyl-L-Ser-[protein] -> Gal-Xyl-L-Ser-[protein] + H+ + UDP  (Golgi apparatus)
   Genes: B4GALT7

3. MAR07203, EC 2.4.1.134
   Gal-Xyl-L-Ser-[protein] + UDP-galactose -> Gal2-Xyl-L-Ser-[protein] + H+ + UDP  (Golgi apparatus)
   Genes: B3GALT6

4. MAR07205, EC 2.4.1.135
   Gal2-Xyl-L-Ser-[protein] + UDP-glucuronate -> 3-beta-D-glucuronosyl-3-beta-D-galactosyl-4-beta-D-galactosyl-O-beta-D-xylosylprotein + H+ + UDP  (Golgi apparatus)
   Genes: B3GAT1 or B3GAT2 or B3GAT3

5. MAR07206, EC 2.4.1.174
   3-beta-D-glucuronosyl-3-beta-D-galactosyl-4-beta-D-galactosyl-O-beta-D-xylosylprotein + UDP-N-acetyl-D-galactosamine -> chondroitin sulfate precursor (GalNAc-GlcA-(Gal)2-Xyl-L-Ser (protein)) + H+ + UDP  (Golgi apparatus)
   Genes: CSGALNACT1 or CSGALNACT2 Closed in the default model.

6. MAR07491, EC 2.8.2.5, 2.8.2.35
   chondroitin sulfate precursor (GalNAc-GlcA-(Gal)2-Xyl-L-Ser (protein)) + 2 PAPS -> chondroitin sulfate A (GalNAc4S-GlcA), B (IdoA2S-GalNAc4S), and E (GalNAc4,6diS-GlcA), precursor 1 + 2 H+ + 2 PAP  (Golgi apparatus)
   Genes: CHST12 or CHST14 or CHST11 or CHST13 Closed in the default model.

7. MAR07492, EC 2.8.2.17
   chondroitin sulfate A (GalNAc4S-GlcA), B (IdoA2S-GalNAc4S), and E (GalNAc4,6diS-GlcA), precursor 1 + 2 PAPS -> chondroitin sulfate E (GalNAc4,6diS-GlcA), precursor 2 + 2 H+ + 2 PAP  (Golgi apparatus)
   Genes: CHST7 Closed in the default model.

8. MAR07493, EC 2.4.1.175, 2.4.1.226
   chondroitin sulfate E (GalNAc4,6diS-GlcA), precursor 2 + UDP-glucuronate -> chondroitin sulfate E (GalNAc4,6diS-GlcA), precursor 3 + H+ + UDP  (Golgi apparatus)
   Genes: CHPF2 or CHPF or CHSY1 or CHSY3 Closed in the default model.

9. MAR07494, EC 2.4.1.226
   chondroitin sulfate E (GalNAc4,6diS-GlcA), precursor 3 + UDP-N-acetylglucosamine -> chondroitin sulfate E (GalNAc4,6diS-GlcA), precursor 4 + H+ + UDP  (Golgi apparatus)
   Genes: CHPF or CHSY1 or CSGALNACT1 or CSGALNACT2 or CHSY3 Closed in the default model.

10. MAR07551
   chondroitin sulfate E (GalNAc4,6diS-GlcA), precursor 4 + PAPS -> chondroitin sulfate E (GalNAc4,6diS-GlcA), precursor 5a + H+ + PAP  (Golgi apparatus)
   Genes: CHST12 or CHST14 or CHST11 or CHST13 Closed in the default model.

11. MAR07553, EC 2.8.2.17
   chondroitin sulfate E (GalNAc4,6diS-GlcA), precursor 5a + PAPS -> chondroitin sulfate E (GalNAc4,6diS-GlcA) proteoglycan + H+ + PAP  (Golgi apparatus)
   Genes: CHST7 Closed in the default model.

12. MAR07552, EC 2.8.2.17, 2.8.2.33
   chondroitin sulfate E (GalNAc4,6diS-GlcA), precursor 4 + PAPS -> chondroitin sulfate E (GalNAc4,6diS-GlcA), precursor 5b + H+ + PAP  (Golgi apparatus)
   Genes: CHST3 or CHST7 or CHST15 Closed in the default model.

13. MAR07554
   chondroitin sulfate E (GalNAc4,6diS-GlcA), precursor 5b + PAPS -> chondroitin sulfate E (GalNAc4,6diS-GlcA) proteoglycan + H+ + PAP  (Golgi apparatus)
   Evidence: PMID 10956661 Closed in the default model.

14. MAR07495, EC 2.4.1.175, 2.4.1.226
   chondroitin sulfate A (GalNAc4S-GlcA), B (IdoA2S-GalNAc4S), and E (GalNAc4,6diS-GlcA), precursor 1 + UDP-glucuronate -> chondroitin sulfate A (GalNAc4S-GlcA) and B (IdoA2S-GalNAc4S), precursor 2 + H+ + UDP  (Golgi apparatus)
   Genes: CHPF2 or CHPF or CHSY1 or CHSY3 Closed in the default model.

15. MAR07496, EC 2.4.1.226
   chondroitin sulfate A (GalNAc4S-GlcA) and B (IdoA2S-GalNAc4S), precursor 2 + UDP-N-acetylglucosamine -> chondroitin sulfate A (GalNAc4S-GlcA) and B (IdoA2S-GalNAc4S), precursor 3 + H+ + UDP  (Golgi apparatus)
   Genes: CHPF or CHSY1 or CSGALNACT1 or CSGALNACT2 or CHSY3 Closed in the default model.

16. MAR07497
   chondroitin sulfate A (GalNAc4S-GlcA) and B (IdoA2S-GalNAc4S), precursor 3 -> chondroitin sulfate B (IdoA2S-GalNAc4S), precursor 4  (Golgi apparatus) Closed in the default model.

17. MAR07509, EC 2.8.2.5, 2.8.2.35
   chondroitin sulfate B (IdoA2S-GalNAc4S), precursor 4 + PAPS -> chondroitin sulfate B (IdoA2S-GalNAc4s), precursor 5 + H+ + PAP  (Golgi apparatus)
   Genes: CHST12 or CHST14 or CHST11 or CHST13 Closed in the default model.

18. MAR07510, EC 5.1.3.19, 2.8.2.-
   chondroitin sulfate B (IdoA2S-GalNAc4s), precursor 5 + PAPS -> chondroitin sulfate B - dermatan sulfate (IdoA2S-GalNAc4S) proteoglycan + H+ + PAP  (Golgi apparatus)
   Genes: DSE or UST Closed in the default model.

19. MAR07498
   chondroitin sulfate A (GalNAc4S-GlcA) and B (IdoA2S-GalNAc4S), precursor 3 + PAPS -> chondroitin sulfate A (GalNAc4S-GlcA) proteoglycan + H+ + PAP  (Golgi apparatus)
   Genes: CHST12 or CHST14 or CHST11 or CHST13 Closed in the default model.

20. MAR07519, EC 2.8.2.17, 2.8.2.33
   chondroitin sulfate precursor (GalNAc-GlcA-(Gal)2-Xyl-L-Ser (protein)) + 2 PAPS -> chondroitin sulfate C (GalNAc6S-GlcA) and D (GlcNAc6S-GlcA2S), precursor 1 + 2 H+ + 2 PAP  (Golgi apparatus)
   Genes: CHST3 or CHST7 or CHST15 Closed in the default model.

21. MAR07490
   chondroitin sulfate C (GalNAc6S-GlcA) and D (GlcNAc6S-GlcA2S), precursor 1 + 2 PAPS -> chondroitin sulfate E (GalNAc4,6diS-GlcA), precursor 2 + 2 H+ + 2 PAP  (Golgi apparatus) Closed in the default model.

22. MAR07520, EC 2.4.1.175, 2.4.1.226
   chondroitin sulfate C (GalNAc6S-GlcA) and D (GlcNAc6S-GlcA2S), precursor 1 + UDP-glucuronate -> chondroitin sulfate C (GalNAc6S-GlcA), precursor 2 + H+ + UDP  (Golgi apparatus)
   Genes: CHPF2 or CHPF or CHSY1 or CHSY3 Closed in the default model.

23. MAR07521, EC 2.4.1.226
   chondroitin sulfate C (GalNAc6S-GlcA), precursor 2 + UDP-N-acetylglucosamine -> chondroitin sulfate C (GalNAc6S-GlcA), precursor 3 + H+ + UDP  (Golgi apparatus)
   Genes: CHPF or CHSY1 or CSGALNACT1 or CSGALNACT2 or CHSY3 Closed in the default model.

24. MAR07522, EC 2.8.2.17, 2.8.2.33
   chondroitin sulfate C (GalNAc6S-GlcA), precursor 3 + PAPS -> chondroitin sulfate C (GalNAc6S-GlcA) proteoglycan + H+ + PAP  (Golgi apparatus)
   Genes: CHST3 or CHST7 or CHST15 Closed in the default model.

25. MAR07534, EC 2.8.2.-
   chondroitin sulfate C (GalNAc6S-GlcA) and D (GlcNAc6S-GlcA2S), precursor 1 + PAPS -> chondroitin sulfate D (GlcNAc6S-GlcA2S) precursor 2 + H+ + PAP  (Golgi apparatus)
   Genes: UST Closed in the default model.

26. MAR07535, EC 2.4.1.175, 2.4.1.226
   chondroitin sulfate D (GlcNAc6S-GlcA2S) precursor 2 + UDP-glucuronate -> chondroitin sulfate D (GlcNAc6S-GlcA2S), precursor 3 + H+ + UDP  (Golgi apparatus)
   Genes: CHPF2 or CHPF or CHSY1 or CHSY3 Closed in the default model.

27. MAR07536, EC 2.4.1.226
   chondroitin sulfate D (GlcNAc6S-GlcA2S), precursor 3 + UDP-N-acetylglucosamine -> chondroitin sulfate D (GlcNAc6S-GlcA2S), precursor 4 + H+ + UDP  (Golgi apparatus)
   Genes: CHPF or CHSY1 or CSGALNACT1 or CSGALNACT2 or CHSY3 Closed in the default model.

28. MAR07537, EC 2.8.2.17, 2.8.2.33
   chondroitin sulfate D (GlcNAc6S-GlcA2S), precursor 4 + PAPS -> chondroitin sulfate D (GlcNAc6S-GlcA2S), precursor 5 + H+ + PAP  (Golgi apparatus)
   Genes: CHST3 or CHST7 or CHST15 Closed in the default model.

29. MAR07538, EC 2.8.2.-
   chondroitin sulfate D (GlcNAc6S-GlcA2S), precursor 5 + PAPS -> chondroitin sulfate D (GlcNAc6S-GlcA2S) proteoglycan + H+ + PAP  (Golgi apparatus)
   Genes: UST Closed in the default model.

30. MAR07207, EC 2.4.1.223
   3-beta-D-glucuronosyl-3-beta-D-galactosyl-4-beta-D-galactosyl-O-beta-D-xylosylprotein + UDP-N-acetylglucosamine -> H+ + heparan sulfate, precursor 1 + UDP  (Golgi apparatus)
   Genes: EXTL3 or EXTL2

31. MAR07208, EC 2.4.1.224, 2.4.1.225
   heparan sulfate, precursor 1 + UDP-glucuronate -> H+ + heparan sulfate, precursor 2 + UDP  (Golgi apparatus)
   Genes: EXT2 and EXT1

32. MAR07209, EC 2.4.1.223, 2.4.1.224, 2.4.1.225
   heparan sulfate, precursor 2 + UDP-N-acetylglucosamine -> H+ + heparan sulfate, precursor 3 + UDP  (Golgi apparatus)
   Genes: (EXT2 and EXT1) or EXTL3 or EXTL1

33. MAR07210, EC 2.4.1.224, 2.4.1.225
   heparan sulfate, precursor 3 + UDP-glucuronate -> H+ + heparan sulfate, precursor 4 + UDP  (Golgi apparatus)
   Genes: EXT2 and EXT1

34. MAR07211, EC 2.4.1.223, 2.4.1.224, 2.4.1.225
   heparan sulfate, precursor 4 + UDP-N-acetylglucosamine -> H+ + heparan sulfate, precursor 5 + UDP  (Golgi apparatus)
   Genes: (EXT2 and EXT1) or EXTL3 or EXTL1

35. MAR07212, EC 2.4.1.224, 2.4.1.225
   heparan sulfate, precursor 5 + UDP-glucuronate -> H+ + heparan sulfate, precursor 6 + UDP  (Golgi apparatus)
   Genes: EXT2 and EXT1

36. MAR07213, EC 2.4.1.223, 2.4.1.224, 2.4.1.225
   heparan sulfate, precursor 6 + UDP-N-acetylglucosamine -> H+ + heparan sulfate, precursor 7 + UDP  (Golgi apparatus)
   Genes: (EXT2 and EXT1) or EXTL3 or EXTL1

37. MAR07214, EC 2.4.1.224, 2.4.1.225
   heparan sulfate, precursor 7 + UDP-glucuronate -> H+ + heparan sulfate, precursor 8 + UDP  (Golgi apparatus)
   Genes: EXT2 and EXT1

38. MAR07215, EC 2.4.1.223, 2.4.1.224, 2.4.1.225
   heparan sulfate, precursor 8 + UDP-N-acetylglucosamine -> H+ + heparan sulfate, precursor 9 + UDP  (Golgi apparatus)
   Genes: (EXT2 and EXT1) or EXTL3 or EXTL1

39. MAR07216, EC 2.8.2.8
   4 H2O + heparan sulfate, precursor 9 + 4 PAPS -> 4 acetate + 4 H+ + heparan sulfate, precursor 10 + 4 PAP  (Golgi apparatus)
   Genes: NDST1 or NDST4 or NDST3 or NDST2 or ENSG00000272916

40. MAR07217, EC 5.1.3.17
   heparan sulfate, precursor 10 -> heparan sulfate, precursor 11  (Golgi apparatus)
   Genes: GLCE

41. MAR07218, EC 2.8.2.-
   heparan sulfate, precursor 11 + 2 PAPS -> 2 H+ + heparan sulfate, precursor 12 + 2 PAP  (Golgi apparatus)
   Genes: HS2ST1

42. MAR07219, EC 2.8.2.-
   heparan sulfate, precursor 12 + 3 PAPS -> 3 H+ + heparan sulfate, precursor 13 + 3 PAP  (Golgi apparatus)
   Genes: HS6ST1 or HS6ST2 or HS6ST3

43. MAR07220, EC 2.8.2.23
   heparan sulfate, precursor 13 + PAPS -> H+ + heparan sulfate, precursor 14 + PAP  (Golgi apparatus)
   Genes: HS3ST1 or HS3ST4 or HS3ST5

44. MAR07221, EC 2.8.2.23, 2.8.2.29
   heparan sulfate, precursor 14 + PAPS -> H+ + heparan sulfate, precursor 15 + PAP  (Golgi apparatus)
   Genes: HS3ST2 or HS3ST4 or HS3ST5

45. MAR07222, EC 2.8.2.23, 2.8.2.30
   heparan sulfate, precursor 15 + PAPS -> H+ + heparan sulfate proteoglycan + PAP  (Golgi apparatus)
   Genes: HS3ST1 or HS3ST3B1 or HS3ST3A1 or HS3ST6 or HS3ST4 or HS3ST5

Genes: XYLT2, XYLT1, B4GALT7, B3GALT6, B3GAT1, B3GAT2, B3GAT3, CSGALNACT1, CSGALNACT2, EXTL3, EXTL2, EXT2, EXT1, EXTL1, NDST1, NDST4, NDST3, NDST2, ENSG00000272916, GLCE, HS2ST1, HS6ST1, HS6ST2, HS6ST3, HS3ST1, HS3ST4, HS3ST5, HS3ST2, HS3ST3B1, HS3ST3A1, HS3ST6, CHST12, CHST14, CHST11, CHST13, CHST7, CHPF2, CHPF, CHSY1, CHSY3, DSE, UST, CHST3, CHST15